Nicotinate and nicotinamide metabolism in an organism or community that the file does not name
Subsystem of GCF_964246375.1 (pascalaldo/bigg_models_data), a genome-scale metabolic model of an organism or community that the file does not name. It holds 3 reactions and 2 genes.
The model file names no subsystems; reactions are grouped by the subsystem or pathway that their identifiers have in BiGG, VMH, KEGG or MetaCyc, so a group may be only a fragment of its pathway.

1. L-aspartate oxidase (ASPO2), EC 1.4.1.21
   L-Aspartate + NAD+ => 2 H+ + Iminoaspartate + NADH  (cytosol)
   Genes: CLOINNGCF_964246375_05355

2. L-aspartate oxidase (ASPO2y), EC 1.4.1.21
   L-Aspartate + NADP+ => 2 H+ + Iminoaspartate + NADPH  (cytosol)
   Genes: CLOINNGCF_964246375_05355

3. NAPRTase (rev) (NAPRT), EC 2.4.2.11
   H+ + Nicotinate + 5-Phospho-alpha-D-ribose 1-diphosphate <=> Nicotinate D-ribonucleotide + Diphosphate  (cytosol)
   Genes: CLOINNGCF_964246375_08745

Genes: CLOINNGCF_964246375_05355, CLOINNGCF_964246375_08745